MetaCyc:ornithine-citrulline shuttle in an organism or community that the file does not name
Subsystem of Model Exported from COBRA Toolbox (emilpaulitz/PCM), a genome-scale metabolic model of an organism or community that the file does not name. It holds 3 reactions and 5 genes.

reaction | equation | compartment | EC | gene rule | PMID
Carbamoyl-phosphate:L-ornithine carbamoyltransferase | L-Ornithine + Carbamoyl phosphate <=> Orthophosphate + L-Citrulline | chloroplast | 2.1.3.3 | ATAre_6_1G66940 | -
CBP synthase | H2O, water + 2 Adenosine 5-triphosphate + Glutamine + Bicarbonate => 2 Adenosine 5-diphosphate + Orthophosphate + Glutamate + 2 H+, proton + Carbamoyl phosphate | chloroplast | 6.3.5.5 | (ATAre_6_1G36500 and ATAre_6_3G27200) or (ATAre_6_1G36500 and ATAre_6_3G36580) | -
Gln synthetase | Adenosine 5-triphosphate + Ammonia + Glutamate => Adenosine 5-diphosphate + Orthophosphate + Glutamine + H+, proton | chloroplast | 6.3.1.2 | ATAre_6_5G35690 | -

Genes: ATAre_6_1G66940, ATAre_6_1G36500, ATAre_6_3G27200, ATAre_6_3G36580, ATAre_6_5G35690